One subsystem of GCA_000165735.1 (dienerlab/2026_strain_course), a genome-scale metabolic model of an organism or community that the file does not name: 4 reactions and 1 gene.

- D-glucose-6-phosphate <=> D-fructose-6-phosphate in the cytosol. D-glucose-6-phosphate aldose-ketose-isomerase (EC 5.3.1.9), encoded by GL538184_1_62. KEGG R00771; MetaNetX MNXR106678.
- beta-D-Glucose 6-phosphate <=> D-fructose-6-phosphate in the cytosol. beta-D-Glucose 6-phosphate ketol-isomerase (EC 5.3.1.9), encoded by GL538184_1_62.
- D-glucose-6-phosphate <=> beta-D-Glucose 6-phosphate in the cytosol. alpha-D-Glucose 6-phosphate ketol-isomerase (EC 5.3.1.9), encoded by GL538184_1_62.
- 6-O-phosphonato-alpha-D-glucopyranose <=> 6-O-phosphonato-beta-D-fructofuranose in the cytosol. alpha-D-Glucose 6-phosphate ketol-isomerase (EC 5.3.1.9), encoded by GL538184_1_62.

Subsystem: sucrose biosynthesis III